One subsystem of Path2Models BMID000000140766, a genome-scale metabolic model of Desulfovibrio desulfuricans (strain G20): 26 reactions and 31 genes.
The model assigns no subsystems; reactions are grouped by the KEGG pathway of their KEGG reaction, so a group may be only a fragment of its pathway. Arrows are two-way because the pipeline did not curate directions.

reaction | equation | compartment | EC | gene rule | PMID
ATP:L-aspartate 4-phosphotransferase | ATP + L-aspartate(1-) <=> 4-phosphonato-L-aspartic acid(2-) + ADP | intracellular | 2.7.2.4 | Dde_2048 or MetaCyc_GH1L_1826_MONOMER | -
L-Aspartate-4-semialdehyde:NADP+ oxidoreductase (phosphorylating) | H(+) + 4-phosphonato-L-aspartic acid(2-) + NADPH <=> L-aspartate 4-semialdehyde + NADP(+) + phosphate | intracellular | 1.2.1.11 | Dde_0254 or MetaCyc_GH1L_206_MONOMER | -
L-Homoserine:NAD+ oxidoreductase | H(+) + NADH(2-) + L-aspartate 4-semialdehyde <=> L-homoserine zwitterion + NAD(+) | intracellular | 1.1.1.3 | Dde_2731 | -
L-homoserine:NADP+ oxidoreductase | H(+) + L-aspartate 4-semialdehyde + NADPH <=> L-homoserine zwitterion + NADP(+) | intracellular | 1.1.1.3 | Dde_2731 or MetaCyc_GH1L_2445_MONOMER | -
5-Methylthio-5-deoxy-D-ribose-1-phosphate ketol-isomerase | S-methyl-5-thio-alpha-D-ribose 1-phosphate(2-) <=> S-methyl-5-thio-D-ribulose 1-phosphate(2-) | intracellular | 5.3.1.23 | Dde_0076 or MetaCyc_GH1L_57_MONOMER | -
L-cystathionine L-homocysteine-lyase (deaminating; pyruvate-forming) | H2O + L-cystathionine dizwitterion <=> homocysteine zwitterion + NH4(+) + pyruvate | intracellular | 4.4.1.8 | Dde_0276 or MetaCyc_GH1L_228_MONOMER | -
5-Methyltetrahydrofolate:L-homocysteine S-methyltransferase | L-methionine zwitterion + (6S)-5,6,7,8-tetrahydrofolate <=> homocysteine zwitterion + 5-methyltetrahydrofolate(2-) | intracellular | 2.1.1.13, 2.1.1.14 | Dde_2115 or Dde_2328 or MetaCyc_GH1L_1891_MONOMER | -
5-Methyltetrahydropteroyltri-L-glutamate:L-homocysteine S-methyltransferase | homocysteine zwitterion + 5-methyltetrahydropteroyltri-L-glutamate(4-) <=> tetrahydropteroyltri-L-glutamate(4-) + L-methionine zwitterion | intracellular | 2.1.1.14 | Dde_2328 or Dde_2115 or MetaCyc_GH1L_2085_MONOMER | -
ATP:L-methionine S-adenosyltransferase | H2O + ATP + L-methionine zwitterion <=> diphosphate(3-) + S-adenosyl-L-methionine + phosphate | intracellular | 2.5.1.6 | Dde_1496 or MetaCyc_GH1L_1300_MONOMER | -
S-Adenosyl-L-methionine:L-homocysteine S-methyltransferase | H(+) + S-adenosyl-L-homocysteine + L-methionine zwitterion <=> homocysteine zwitterion + S-adenosyl-L-methionine | intracellular | 2.1.1.-, 2.1.1.10 | Dde_2115 or Dde_2328 | -
S-Adenosyl-L-homocysteine hydrolase | S-adenosyl-L-homocysteine + H2O <=> homocysteine zwitterion + adenosine | intracellular | 3.3.1.1 | Dde_3134 or MetaCyc_GH1L_2794_MONOMER | -
Trimethylaminoacetate:L-homosysteine S-methyltransferase | homocysteine zwitterion + betaine <=> N,N-dimethylglycine zwitterion + L-methionine zwitterion | intracellular | 2.1.1.5 | Dde_2115 or Dde_2328 | -
S-(5-deoxy-D-ribos-5-yl)-L-homocysteine homocysteine-lyase [(4S)-4,5-dihydroxypentan-2,3-dione-forming] | homocysteine zwitterion + (S)-4,5-dihydroxypentane-2,3-dione <=> S-(5-deoxy-D-ribos-5-yl)-L-homocysteine zwitterion | intracellular | 4.4.1.21 | - | -
S-Adenosyl-L-homocysteine homocysteinylribohydrolase | adenine + S-(5-deoxy-D-ribos-5-yl)-L-homocysteine zwitterion <=> S-adenosyl-L-homocysteine + H2O | intracellular | 3.2.2.9 | - | -
L-Cystine L-Cysteine-lyase (deaminating) | H2O + L-cystine zwitterion <=> NH4(+) + pyruvate + 3-disulfanyl-L-alanine zwitterion | intracellular | 4.4.1.1, 4.4.1.8 | Dde_0276 | -
D-cysteine sulfide-lyase (deaminating; pyruvate-forming) | H2O + D-cysteine zwitterion <=> H(+) + NH4(+) + pyruvate + hydrogen sulfide | intracellular | 4.4.1.15 | Dde_2581 | -
O3-acetyl-L-serine:hydrogen-sulfide 2-amino-2-carboxyethyltransferase | acetate + L-cysteine zwitterion <=> O-acetyl-L-serine zwitterion + hydrogen sulfide | intracellular | 2.5.1.47, 2.5.1.49, 2.5.1.65, 4.2.99.8 | Dde_3080 or MetaCyc_GH1L_2745_MONOMER | -
acetyl-CoA:L-serine O-acetyltransferase | CoA + O-acetyl-L-serine zwitterion <=> acetyl-CoA(4-) + L-serine | intracellular | 2.3.1.30 | Dde_3081 or MetaCyc_GH1L_2746_MONOMER | -
L-Serine hydro-lyase | 2-aminoacrylic acid + H2O <=> L-serine | intracellular | 4.3.1.17 | Dde_3034 or Dde_3111 | -
O3-Acetyl-L-serine acetate-lyase (adding hydrogen sulfide) | H(+) + S-sulfo-L-cysteine + acetate <=> trioxidosulfanidosulfate(1-) + O-acetyl-L-serine zwitterion | intracellular | 2.5.1.47, 2.5.1.48 | MetaCyc_GH1L_2745_MONOMER | -
L-Cysteine hydrogen-sulfide-lyase (deaminating; pyruvate-forming) | H2O + L-cysteine zwitterion <=> H(+) + NH4(+) + pyruvate + hydrogen sulfide | intracellular | 4.1.99.1, 4.4.1.1, 4.4.1.8 | Dde_0276 | -
L-cysteate:2-oxoglutarate aminotransferase | 2-oxoglutarate + L-cysteate(1-) <=> 3-sulfonatopyruvate(2-) + L-glutamate | intracellular | 2.6.1.1 | Dde_1103 or Dde_3596 or MetaCyc_GH1L_437_MONOMER or MetaCyc_GH1L_957_MONOMER or MetaCyc_GH1L_1963_MONOMER or MetaCyc_GH1L_3204_MONOMER | -
3-sulfino-L-alanine:2-oxoglutarate aminotransferase | 2-oxoglutarate + 3-sulfino-L-alanine <=> 3-sulfinyl-pyruvate + L-glutamate | intracellular | 2.6.1.-, 2.6.1.1 | Dde_1103 or Dde_3596 | -
L-Cysteine:2-oxoglutarate aminotransferase | 2-oxoglutarate + L-cysteine zwitterion <=> 3-mercaptopyruvate + L-glutamate | intracellular | 2.6.1.1, 2.6.1.3 | Dde_1103 or Dde_3596 | -
L-cysteine:2-oxoglutarate aminotransferase | 2-oxoglutarate + L-cysteine zwitterion <=> 3-mercaptopyruvate + glutamate(1-) | intracellular | 2.6.1.1 | Dde_1103 or Dde_3596 | -
O-Succinyl-L-homoserine succinate-lyase (adding cysteine) | H(+) + succinate(2-) + L-cystathionine dizwitterion <=> L-cysteine zwitterion + O-succinyl-L-homoserinate(1-) | intracellular | 2.5.1.48, 4.2.99.9 | - | -

Subsystem: Cysteine and methionine metabolism